Murein Biosynthesis in an organism or community that the file does not name
Subsystem of 146 (SBRG/bigg_models), a genome-scale metabolic model of an organism or community that the file does not name. It holds 15 reactions and 10 genes.

- 2 Undecaprenyl-diphospho-N-acetylmuramoyl-(N-acetylglucosamine)-L-ala-D-glu-meso-2,6-diaminopimeloyl-D-ala-D-ala [cytosol] → two linked disacharide pentapeptide murein units (uncrosslinked, middle of chain) [periplasm] + 2 Undecaprenyl diphosphate [cytosol] + 2 H+ [cytosol]. Murein polymerizing transglycosylase, encoded by (ECSE_3657 and ECSE_1132) or (ECSE_0149 and ECSE_1132) or (ECSE_1132 and ECSE_2805).
- two linked disacharide pentapeptide murein units (uncrosslinked, middle of chain) → two disacharide linked murein units, pentapeptide crosslinked tetrapeptide (A2pm->D-ala) (middle of chain) + D-Alanine in the periplasm. Murein crosslinking transpeptidase 1A:(A2pm->D-ala) (periplasm), encoded by ECSE_0086 or ECSE_0703 or ECSE_0149 or ECSE_3657.
- two disacharide linked murein units, pentapeptide crosslinked tetrapeptide (A2pm->D-ala) (middle of chain) + H2O → two disacharide linked murein units, tetrapeptide corsslinked tetrapeptide (A2pm->D-ala) (middle of chain) + D-Alanine in the periplasm. Murein D,D-carboxypeptidase (murein5px4p) (periplasm) (EC 3.4.16.4), encoded by ECSE_0699 or ECSE_3466 or ECSE_0897 or ECSE_2283.
- two disacharide linked murein units, pentapeptide crosslinked tetrapeptide (A2pm->D-ala) (middle of chain) + H2O → two disacharide linked murein units, tripeptide crosslinked tetrapeptide (A2pm->D-ala) (middle of chain) + D-Alanyl-D-alanine in the periplasm. Murein L,D-carboxypeptidase (murein5px4p) (periplasm) (EC 3.4.17.13), no gene assigned.
- two linked disacharide pentapeptide murein units (uncrosslinked, middle of chain) → D-Alanyl-D-alanine + two disacharide linked murein units, pentapeptide corsslinked tripeptide (A2pm->A2pm) (middle of chain) in the periplasm. Murein crosslinking transpeptidase 1B:(A2pm->A2pm) (periplasm), encoded by ECSE_0149 or ECSE_3657.
- H2O + two disacharide linked murein units, pentapeptide corsslinked tripeptide (A2pm->A2pm) (middle of chain) → D-Alanyl-D-alanine + two disacharide linked murein units, tripeptide crosslinked tripeptide (A2pm->A2pm) (middle of chain) in the periplasm. Murein L,D-carboxypeptidase (murein5px3p) (periplasm) (EC 3.4.17.13), no gene assigned.
- two linked disacharide pentapeptide murein units (uncrosslinked, middle of chain) + H2O → D-Alanine + two linked disacharide pentapeptide and tetrapeptide murein units (uncrosslinked, middle of chain) in the periplasm. Murein D,D-carboxypeptidase (murein5p5p) (periplasm) (EC 3.4.16.4), encoded by ECSE_0699 or ECSE_3466 or ECSE_0897 or ECSE_2283.
- H2O + two linked disacharide pentapeptide and tetrapeptide murein units (uncrosslinked, middle of chain) → D-Alanine + two linked disacharide tetrapeptide murein units (uncrosslinked, middle of chain) in the periplasm. Murein D,D-carboxypeptidase (murein5p4p) (periplasm) (EC 3.4.16.4), encoded by ECSE_0699 or ECSE_3466 or ECSE_0897 or ECSE_2283.
- two linked disacharide tetrapeptide murein units (uncrosslinked, middle of chain) + H2O → D-Alanine + two linked disacharide tetrapeptide and tripeptide murein units (uncrosslinked, middle of chain) in the periplasm. Murein L,D-carboxypeptidase (murein4p4p) (periplasm) (EC 3.4.17.13), no gene assigned.
- H2O + two linked disacharide tetrapeptide and tripeptide murein units (uncrosslinked, middle of chain) → D-Alanine + two linked disacharide tripeptide murein units (uncrosslinked, middle of chain) in the periplasm. Murein L,D-carboxypeptidase (murein4p3p) (periplasm) (EC 3.4.17.13), no gene assigned.
- two linked disacharide pentapeptide murein units (uncrosslinked, middle of chain) + H2O → D-Alanyl-D-alanine + two linked disacharide pentapeptide and tripeptide murein units (uncrosslinked, middle of chain) in the periplasm. Murein L,D-carboxypeptidase (murein5p5p) (periplasm) (EC 3.4.17.13), no gene assigned.
- two linked disacharide pentapeptide and tripeptide murein units (uncrosslinked, middle of chain) + H2O → D-Alanine + two linked disacharide tetrapeptide and tripeptide murein units (uncrosslinked, middle of chain) in the periplasm. Murein D,D-carboxypeptidase (murein5p3p) (periplasm) (EC 3.4.16.4), encoded by ECSE_0699 or ECSE_3466 or ECSE_0897 or ECSE_2283.
- two linked disacharide pentapeptide murein units (uncrosslinked, middle of chain) [periplasm] + Undecaprenyl-diphospho-N-acetylmuramoyl-(N-acetylglucosamine)-L-ala-D-glu-meso-2,6-diaminopimeloyl-D-ala-D-ala [cytosol] → Undecaprenyl diphosphate [cytosol] + H+ [cytosol] + three linked disacharide pentapeptide murein units (uncrosslinked, middle of chain) [periplasm]. Murein polymerizing transglycosylase 2 (three linked units), encoded by (ECSE_3657 and ECSE_1132) or (ECSE_0149 and ECSE_1132) or (ECSE_1132 and ECSE_2805).
- three linked disacharide pentapeptide murein units (uncrosslinked, middle of chain) → 2 D-Alanine + three disacharide linked murein units (pentapeptide crosslinked tetrapeptide (A2pm->D-ala) tetrapeptide corsslinked tetrapeptide (A2pm->D-ala)) (middle of chain) in the periplasm. Murein crosslinking transpeptidase 1A:(A2pm->D-ala) (periplasm), encoded by ECSE_0086 or ECSE_0703 or ECSE_3657 or ECSE_0149.
- H2O + three disacharide linked murein units (pentapeptide crosslinked tetrapeptide (A2pm->D-ala) tetrapeptide corsslinked tetrapeptide (A2pm->D-ala)) (middle of chain) → three disacharide linked murein units (tetrapeptide crosslinked tetrapeptide (A2pm->D-ala) & tetrapeptide corsslinked tetrapeptide (A2pm->D-ala)) (middle of chain) + D-Alanine in the periplasm. Murein D,D-carboxypeptidase (murein5px4px4p) (periplasm) (EC 3.4.16.4), encoded by ECSE_0699 or ECSE_3466 or ECSE_0897 or ECSE_2283.